1307427.5 (emmamglass/PATHGENN): Alanine, aspartate and glutamate metabolism
Organism: Fusobacterium vincentii ChDC F8
14 reactions and 14 genes.
The model file names no subsystems; reactions are grouped by the subsystem or pathway that their identifiers have in BiGG, VMH, KEGG or MetaCyc, so a group may be only a fragment of its pathway.
Identifiers like bks:BBKW_1024 are KEGG genes, often of other species, which seem to stand in for this genome's matching genes.

reaction | equation | compartment | EC | gene rule | PMID
Carbon-Dioxide:Ammonia Ligase (Adp-Forming,Carbamate-Phosphorylating) | H2O + 2 ATP + CO2 + NH3 => Carbamoylphosphate + 2 ADP + Phosphate + 3 H+ | cytosol | 6.3.4.16, 6.3.4.16- | - | -
(S)-1-Pyrroline-5-Carboxylate:Nad+ Oxidoreductase | 1-Pyrroline-5-carboxylate + 2 H2O + NAD <=> NADH + L-Glutamate + H+ | cytosol | 1.5.1.12 | - | -
ALT | 2-Oxoglutarate + L-Alanine <=> Pyruvate + L-Glutamate | cytosol | 2.6.1.2 | bks:BBKW_1024 | -
L-Glutamate:NAD+ oxidoreductase (deaminating) | H2O + NAD + L-Glutamate <=> NADH + NH3 + 2-Oxoglutarate + H+ | cytosol | 1.4.1.2, 1.4.1.3, 1.4.1.4 | fnc:HMPREF0946_00042 | -
2-oxoglutarate-glutamate aminotransferase | L-Aspartate + 2-Oxoglutarate <=> L-Glutamate + Oxaloacetate | cytosol | 2.6.1.1 | fnc:HMPREF0946_00599 | -
Glucosamine--Fructose-6-Phosphate Aminotransferase (Isomerizing) | L-Glutamine + D-fructose-6-phosphate <=> L-Glutamate + D-Glucosamine phosphate | cytosol | 2.6.1.16 | fnc:HMPREF0946_00007 or fte:Fluta_0895 | -
GOGAT | NADP + 2 L-Glutamate <=> NADPH + 2-Oxoglutarate + L-Glutamine + H+ | cytosol | 1.4.1.13 | fgo:C4N16_06300 | -
Glutamate Dehydrogenase 2 | H2O + NADP + L-Glutamate <=> NADPH + NH3 + 2-Oxoglutarate + H+ | cytosol | 1.4.1.3, 1.4.1.4 | fgo:C4N16_06300 | -
GLUN | H2O + L-Glutamine => NH3 + L-Glutamate | cytosol | 3.5.1.2, 3.5.1.38, 6.3.5.4 | fnc:HMPREF0946_01413 or fpei:C4N17_05590 or fnt:HMPREF0405_01862 | -
Glutamate-Ammonia Ligase | ATP + NH3 + L-Glutamate => ADP + Phosphate + L-Glutamine + H+ | cytosol | 6.3.1.2 | fnc:HMPREF0946_00732 | -
Aspartate Racemase | L-Aspartate <=> D-Aspartate | cytosol | 5.1.1.13 | fus:HMPREF0409_00132 | -
ASNN | L-Asparagine + H2O => NH3 + L-Aspartate | cytosol | 3.5.1.1, 3.5.1.38 | fnt:HMPREF0405_01019 | -
L-Aspartate:ammonia ligase (AMP-forming) | ATP + NH3 + L-Aspartate => PPi + AMP + 2 H+ + L-Asparagine | cytosol | 6.3.1.1, 6.3.5.4 | fnt:HMPREF0405_00994 | -
L-ASPARTATE-OXIDASE-RXN | H2O + O2 + L-Aspartate => NH3 + H2O2 + Oxaloacetate | cytosol | 1.4.3.16, 1.4.3.2 | fnt:HMPREF0405_01605 | -

Genes: bks:BBKW_1024, fnc:HMPREF0946_00042, fnc:HMPREF0946_00599, fus:HMPREF0409_00132, fnc:HMPREF0946_00007, fte:Fluta_0895, fnc:HMPREF0946_01413, fpei:C4N17_05590, fnt:HMPREF0405_01862, fnt:HMPREF0405_01019, fgo:C4N16_06300, fnt:HMPREF0405_00994, fnc:HMPREF0946_00732, fnt:HMPREF0405_01605